Phospholipid Biosynthesis CL(10:0/14:0/10:0/14:0) (SMP0552405)

Organism: Prevotella disiens FB035-09AN
Category: Metabolite Pathway / Metabolic
Propagated by homology from SMP0001762

Description
Phospholipids are membrane components in E. coli. The major phospholipids of E. coli are phosphatidylethanolamine, phosphatidylglycerol, and cardiolipin. All phospholipids contain sn-glycerol-3-phosphate esterified with fatty acids at the sn-1 and sn-2 positions. The reaction starts from a glycerone phosphate (dihydroxyacetone phosphate) produced in glycolysis. The glycerone phosphate is transformed into an sn-glycerol 3-phosphate (glycerol 3 phosphate) by NADPH-driven glycerol-3-phosphate dehydrogenase. sn-Glycerol 3-phosphate is transformed to a 1-acyl-sn-glycerol 3-phosphate (lysophosphatidic acid). This can be achieved by an sn-glycerol-3-phosphate acyltransferase that interacts either with a long-chain acyl-CoA or with an acyl-[acp]. The 1-acyl-sn-glycerol 3-phosphate is transformed into a 1,2-diacyl-sn-glycerol 3-phosphate (phosphatidic acid) through a 1-acylglycerol-3-phosphate O-acyltransferase. This compound is then converted into a CPD-diacylglycerol through a CTP phosphatidate cytididyltransferase. CPD-diacylglycerol can be transformed either into an L-1-phosphatidylserine or an L-1-phosphatidylglycerol-phosphate through a phosphatidylserine synthase or a phosphatidylglycerophosphate synthase, respectively. The L-1-phosphatidylserine transforms into L-1-phosphatidylethanolamine through a phosphatidylserine decarboxylase. On the other hand, L-1-phosphatidylglycerol-phosphate gets transformed into an L-1-phosphatidyl-glycerol through a phosphatidylglycerophosphatase. These 2 products combine to produce a cardiolipin and an ethanolamine. The L-1 phosphatidyl-glycerol can also interact with cardiolipin synthase resulting in a glycerol and a cardiolipin.